Purine metabolism in Methylomonas koyamae
Subsystem of 06_mko_excel_model (xinlia/BuildGEM), a genome-scale metabolic model of Methylomonas koyamae. It holds 7 reactions.
The model file names no subsystems; reactions are grouped by the subsystem or pathway that their identifiers have in BiGG, VMH, KEGG or MetaCyc, so a group may be only a fragment of its pathway.

1. Guanylate cyclase (GUAC), EC 4.6.1.1, 4.6.1.2
   GTP => 3',5'-Cyclic GMP + H+ + Diphosphate  (cytosol)

2. Guanosine 3'-diphosphate 5'-triphosphate 5'-phosphohydrolase (GDTP), EC 3.6.1.11, 3.6.1.40
   Guanosine 3'-diphosphate 5'-triphosphate + H2O <=> 2 H+ + Phosphate + Guanosine 3',5'-bis(diphosphate)  (cytosol)

3. Adenine phosphoribosyltransferase (ADPT2), EC 2.4.2.7
   5-Amino-1-(5-Phospho-D-ribosyl)imidazole-4-carboxamide + Diphosphate <=> C04051 + 5-Phospho-alpha-D-ribose 1-diphosphate  (cytosol)

4. GMP:diphosphate 5-phospho-alpha-D-ribosyltransferase (GPAR), EC 2.4.2.22, 2.4.2.7, 2.4.2.8
   Guanine + H+ + 5-Phospho-alpha-D-ribose 1-diphosphate => GMP + Diphosphate  (cytosol)

5. Nucleoside diphosphate kinase  ATPIDP (NDPK9), EC 2.7.4.6
   IDP + ATP <=> ADP + ITP  (cytosol)

6. ATP:nucleoside-diphosphate phosphotransferase (NDP9), EC 2.7.4.6
   Nucleoside diphosphate + ATP <=> Nucleoside triphosphate + ADP  (cytosol)

7. FGAM cyclo-ligase (FGAMCL), EC 6.3.3.1
   ATP + N2-Formyl-N1-(5-phospho-D-ribosyl)glycinamide => 5-amino-1-(5-phospho-D-ribosyl)imidazole + ADP + Phosphate  (cytosol)